Pathway: Carbon metabolism - Escherichia coli P12b
KEGG pathway elp01200
Organism: Escherichia coli P12b (Prokaryotes > Bacteria > Enterobacteria > Escherichia)
Derived from the reference map by orthology, which does not show that the pathway is active here.
Class: Pathway map

Carbon metabolism is the most basic aspect of life. This map presents an overall view of central carbon metabolism, where the number of carbons is shown for each compound denoted by a circle, excluding a cofactor (CoA, CoM, THF, or THMPT) that is replaced by an asterisk. The map contains carbon utilization pathways of glycolysis (map00010), pentose phosphate pathway (map00030), and citrate cycle (map00020), and six known carbon fixation pathways (map00710 and map00720) as well as some pathways of methane metabolism (map00680). The six carbon fixation pathways are: (1) reductive pentose phosphate cycle (Calvin cycle) in plants and cyanobacteria that perform oxygenic photosynthesis, (2) reductive citrate cycle in photosynthetic green sulfur bacteria and some chemolithoautotrophs, (3) 3-hydroxypropionate bi-cycle in photosynthetic green nonsulfur bacteria, two variants of 4-hydroxybutyrate pathways in Crenarchaeota called (4) hydroxypropionate-hydroxybutyrate cycle and (5) dicarboxylate-hydroxybutyrate cycle, and (6) reductive acetyl-CoA pathway in methanogenic bacteria.

## Pentose phosphate pathway (Pentose phosphate cycle) (module M00004, complete in this genome)
1. beta-D-Glucose 6-phosphate => D-Glucono-1,5-lactone 6-phosphate. beta-D-Glucose 6-phosphate + NADP+ <=> D-Glucono-1,5-lactone 6-phosphate + NADPH + H+ (R02736, EC 1.1.1.363, 1.1.1.49). Catalysed by glucose-6-phosphate 1-dehydrogenase: P12B_c1233. Alternatively: beta-D-Glucose 6-phosphate + NAD+ <=> D-Glucono-1,5-lactone 6-phosphate + NADH + H+ (R10907, EC 1.1.1.363). Catalysed by glucose-6-phosphate 1-dehydrogenase: P12B_c1233.
2. D-Glucono-1,5-lactone 6-phosphate => 6-Phospho-D-gluconate. D-Glucono-1,5-lactone 6-phosphate + H2O <=> 6-Phospho-D-gluconate (R02035, EC 3.1.1.31). Catalysed by 6-phosphogluconolactonase: ybhE (P12B_c0729).
3. 6-Phospho-D-gluconate => D-Ribulose 5-phosphate. 6-Phospho-D-gluconate + NADP+ <=> D-Ribulose 5-phosphate + CO2 + NADPH + H+ (R01528, EC 1.1.1.44). Catalysed by 6-phosphogluconate dehydrogenase: P12B_c2133. Alternatively: 6-Phospho-D-gluconate + NAD+ <=> D-Ribulose 5-phosphate + CO2 + NADH + H+ (R10221, EC 1.1.1.343). Catalysed by 6-phosphogluconate dehydrogenase: P12B_c2133.
4. D-Ribulose 5-phosphate <=> D-Xylulose 5-phosphate (R01529, EC 5.1.3.1). Catalysed by ribulose-phosphate 3-epimerase: P12B_c3484.
5. From the product of step 3: D-Ribulose 5-phosphate <=> D-Ribose 5-phosphate. D-Ribose 5-phosphate <=> D-Ribulose 5-phosphate (R01056, EC 5.3.1.6). Catalysed by ribose 5-phosphate isomerase A: rpiA (P12B_c3007); ribose 5-phosphate isomerase B: rpiB (P12B_c4194).
6. D-Ribose 5-phosphate + D-Xylulose 5-phosphate <=> Sedoheptulose 7-phosphate + D-Glyceraldehyde 3-phosphate. Sedoheptulose 7-phosphate + D-Glyceraldehyde 3-phosphate <=> D-Ribose 5-phosphate + D-Xylulose 5-phosphate (R01641, EC 2.2.1.1). Catalysed by transketolase: tktB (P12B_c2567), tktA (P12B_c3027).
7. Sedoheptulose 7-phosphate + D-Glyceraldehyde 3-phosphate <=> D-Erythrose 4-phosphate + D-Fructose 6-phosphate (R08575, EC 2.2.1.2). Catalysed by transaldolase: tal2 (P12B_c0007), tal1 (P12B_c2566).
8. D-Erythrose 4-phosphate + D-Xylulose 5-phosphate <=> D-Fructose 6-phosphate + D-Glyceraldehyde 3-phosphate. D-Fructose 6-phosphate + D-Glyceraldehyde 3-phosphate <=> D-Erythrose 4-phosphate + D-Xylulose 5-phosphate (R01067, EC 2.2.1.1). Catalysed by transketolase: tktB, tktA.
9. D-Fructose 6-phosphate <=> alpha-D-Glucose 6-phosphate. alpha-D-Glucose 6-phosphate <=> D-Fructose 6-phosphate (R13199, EC 5.3.1.9). Catalysed by glucose-6-phosphate isomerase: P12B_c4131.
10. alpha-D-Glucose 6-phosphate <=> beta-D-Glucose 6-phosphate (R02739, EC 5.3.1.9). Catalysed by glucose-6-phosphate isomerase: P12B_c4131.

## Glycolysis (Embden-Meyerhof pathway), glucose => pyruvate (module M00001, complete in this genome)
1. alpha-D-Glucose => alpha-D-Glucose 6-phosphate. ATP + alpha-D-Glucose <=> ADP + alpha-D-Glucose 6-phosphate (R01786, EC 2.7.1.2). Catalysed by glucokinase: P12B_c2507.
2. alpha-D-Glucose 6-phosphate <=> D-Fructose 6-phosphate. Reaction R13199 (P12B_c4131), as in step 9 of module M00004.
3. D-Fructose 6-phosphate => D-Fructose 1,6-bisphosphate. ATP + D-Fructose 6-phosphate <=> ADP + D-Fructose 1,6-bisphosphate (R00756, EC 2.7.1.11). Catalysed by 6-phosphofructokinase 1: pfkA (P12B_c4032); 6-phosphofructokinase 2: pfkB (P12B_c1360).
4. D-Fructose 1,6-bisphosphate <=> Glycerone phosphate + D-Glyceraldehyde 3-phosphate (R01068, EC 4.1.2.13). Catalysed by fructose-bisphosphate aldolase, class II: P12B_c3018; fructose-bisphosphate aldolase, class I: fbaB (P12B_c2195).
5. Glycerone phosphate <=> D-Glyceraldehyde 3-phosphate. D-Glyceraldehyde 3-phosphate <=> Glycerone phosphate (R01015, EC 5.3.1.1). Catalysed by triosephosphate isomerase (TIM): tpiA (P12B_c4035).
6. D-Glyceraldehyde 3-phosphate <=> 3-Phospho-D-glyceroyl phosphate. D-Glyceraldehyde 3-phosphate + Orthophosphate + NAD+ <=> 3-Phospho-D-glyceroyl phosphate + NADH + H+ (R01061, EC 1.2.1.12). Catalysed by glyceraldehyde 3-phosphate dehydrogenase (phosphorylating): gapA (P12B_c1300).
7. 3-Phospho-D-glyceroyl phosphate <=> 3-Phospho-D-glycerate. ATP + 3-Phospho-D-glycerate <=> ADP + 3-Phospho-D-glyceroyl phosphate (R01512, EC 2.7.2.3). Catalysed by phosphoglycerate kinase: P12B_c3019.
8. 3-Phospho-D-glycerate <=> 2-Phospho-D-glycerate. 2-Phospho-D-glycerate <=> 3-Phospho-D-glycerate (R01518, EC 5.4.2.11, 5.4.2.12). Catalysed by 2,3-bisphosphoglycerate-dependent phosphoglycerate mutase: gpmA (P12B_c0717); 2,3-bisphosphoglycerate-independent phosphoglycerate mutase: gpmI (P12B_c3742); 2,3-bisphosphoglycerate-dependent phosphoglycerate mutase: gpmB (P12B_c4470).
9. 2-Phospho-D-glycerate <=> Phosphoenolpyruvate. 2-Phospho-D-glycerate <=> Phosphoenolpyruvate + H2O (R00658, EC 4.2.1.11). Catalysed by enolase 1/2/3: P12B_c2877.
10. Phosphoenolpyruvate => Pyruvate. ATP + Pyruvate <=> ADP + Phosphoenolpyruvate (R00200, EC 2.7.1.40). Catalysed by pyruvate kinase: pykA (P12B_c1231), pykF (P12B_c1406).

## Citrate cycle (TCA cycle, Krebs cycle) (module M00009, complete in this genome)
1. Acetyl-CoA + Oxaloacetate <=> Citrate. Citrate + CoA <=> Acetyl-CoA + H2O + Oxaloacetate (R00351, EC 2.3.3.1, 2.3.3.5). Catalysed by citrate synthase: gltA (P12B_c0690); 2-methylcitrate synthase: prpC (P12B_c0350).
2. Citrate => Isocitrate. Citrate <=> cis-Aconitate + H2O (R01325, EC 4.2.1.3). Catalysed by aconitate hydratase: ybhJ (P12B_c0733), acnA (P12B_c1814); aconitate hydratase 2 / 2-methylisocitrate dehydratase: acnB (P12B_c0107). Then: Isocitrate <=> cis-Aconitate + H2O (R01900, EC 4.2.1.3). Catalysed by aconitate hydratase: ybhJ, acnA; aconitate hydratase 2 / 2-methylisocitrate dehydratase: acnB. Alternatively: Citrate <=> Isocitrate (R01324, EC 4.2.1.3). Catalysed by aconitate hydratase: ybhJ, acnA; aconitate hydratase 2 / 2-methylisocitrate dehydratase: acnB.
3. Isocitrate => 2-Oxoglutarate. Isocitrate + NADP+ <=> Oxalosuccinate + NADPH + H+ (R01899, EC 1.1.1.42). Catalysed by isocitrate dehydrogenase: icdA (P12B_c1970). Then: Oxalosuccinate <=> 2-Oxoglutarate + CO2 (R00268, EC 1.1.1.42). Catalysed by isocitrate dehydrogenase: icdA. Alternatively: Isocitrate + NADP+ <=> 2-Oxoglutarate + CO2 + NADPH + H+ (R00267, EC 1.1.1.42). Catalysed by isocitrate dehydrogenase: icdA.
4. 2-Oxoglutarate + Enzyme N6-(lipoyl)lysine => [Dihydrolipoyllysine-residue succinyltransferase] S-succinyldihydrolipoyllysine. 2-Oxoglutarate + Thiamin diphosphate <=> 3-Carboxy-1-hydroxypropyl-ThPP + CO2 (R00621, EC 1.2.4.2). Catalysed by 2-oxoglutarate dehydrogenase E1 component: sucA (P12B_c0696). Then: 3-Carboxy-1-hydroxypropyl-ThPP + Enzyme N6-(lipoyl)lysine <=> [Dihydrolipoyllysine-residue succinyltransferase] S-succinyldihydrolipoyllysine + Thiamin diphosphate (R03316, EC 1.2.4.2). Catalysed by 2-oxoglutarate dehydrogenase E1 component: sucA. Alternatively: 2-Oxoglutarate + Enzyme N6-(lipoyl)lysine <=> [Dihydrolipoyllysine-residue succinyltransferase] S-succinyldihydrolipoyllysine + CO2 (R01700, EC 1.2.4.2). Catalysed by 2-oxoglutarate dehydrogenase E1 component: sucA.
5. [Dihydrolipoyllysine-residue succinyltransferase] S-succinyldihydrolipoyllysine => Succinyl-CoA + Enzyme N6-(dihydrolipoyl)lysine. Succinyl-CoA + Enzyme N6-(dihydrolipoyl)lysine <=> CoA + [Dihydrolipoyllysine-residue succinyltransferase] S-succinyldihydrolipoyllysine (R02570, EC 2.3.1.61). Catalysed by 2-oxoglutarate dehydrogenase E2 component (dihydrolipoamide succinyltransferase): sucB (P12B_c0697).
6. Enzyme N6-(dihydrolipoyl)lysine => Enzyme N6-(lipoyl)lysine. Enzyme N6-(dihydrolipoyl)lysine + NAD+ <=> Enzyme N6-(lipoyl)lysine + NADH + H+ (R07618, EC 1.8.1.4). Catalysed by dihydrolipoyl dehydrogenase: lpdA (P12B_c0105).
7. Succinyl-CoA <=> Succinate. ATP + Succinate + CoA <=> ADP + Orthophosphate + Succinyl-CoA (R00405, EC 6.2.1.5). Catalysed by succinyl-CoA synthetase alpha subunit: sucD (P12B_c0699); succinyl-CoA synthetase beta subunit: sucC (P12B_c0698).
8. Succinate <=> Fumarate. Quinone + Succinate <=> Hydroquinone + Fumarate (R02164, EC 1.3.5.1). Catalysed by succinate dehydrogenase flavoprotein subunit: sdhA (P12B_c0694); succinate dehydrogenase iron-sulfur subunit: sdhB (P12B_c0695); succinate dehydrogenase cytochrome b subunit: sdhC (P12B_c0692); succinate dehydrogenase membrane anchor subunit: sdhD (P12B_c0693); succinate dehydrogenase flavoprotein subunit: frdA (P12B_c4253); succinate dehydrogenase iron-sulfur subunit: frdB (P12B_c4252); succinate dehydrogenase subunit C: frdC (P12B_c4251); succinate dehydrogenase subunit D: frdD (P12B_c4250).
9. Fumarate <=> (S)-Malate. (S)-Malate <=> Fumarate + H2O (R01082, EC 4.2.1.2). Catalysed by fumarate hydratase, class I: fumA (P12B_c1472), fumB (P12B_c4225); fumarate hydratase, class II: fumC (P12B_c1473).
10. (S)-Malate => Oxaloacetate. (S)-Malate + NAD+ <=> Oxaloacetate + NADH + H+ (R00342, EC 1.1.1.37). Catalysed by malate dehydrogenase: P12B_c3348. Alternatively: (S)-Malate + Quinone <=> Oxaloacetate + Hydroquinone (R00361, EC 1.1.5.4). Catalysed by malate dehydrogenase (quinone): yojH (P12B_c2301).

## Methylcitrate cycle (module M00982, complete in this genome)
1. Oxaloacetate + Propanoyl-CoA <=> 2-Methylcitrate. 2-Methylcitrate + CoA <=> Propanoyl-CoA + Oxaloacetate + H2O (R00931, EC 2.3.3.5). Catalysed by 2-methylcitrate synthase: prpC.
2. 2-Methylcitrate => 2-Methyl-trans-aconitate. Reaction R11263. No gene is listed for this step.
3. 2-Methyl-trans-aconitate => (Z)-But-2-ene-1,2,3-tricarboxylate. Reaction R11264. No gene is listed for this step.
* Alternative to steps 2-3: 2-Methylcitrate => (Z)-But-2-ene-1,2,3-tricarboxylate. 2-Methylcitrate <=> (Z)-But-2-ene-1,2,3-tricarboxylate + H2O (R04424, EC 4.2.1.79). Catalysed by 2-methylcitrate dehydratase: prpD (P12B_c0351).
4. (Z)-But-2-ene-1,2,3-tricarboxylate <=> (2S,3R)-3-Hydroxybutane-1,2,3-tricarboxylate. (2S,3R)-3-Hydroxybutane-1,2,3-tricarboxylate <=> (Z)-But-2-ene-1,2,3-tricarboxylate + H2O (R04425, EC 4.2.1.99). Catalysed by aconitate hydratase 2 / 2-methylisocitrate dehydratase: acnB; aconitate hydratase A / 2-methylisocitrate dehydratase: acnA.
5. (2S,3R)-3-Hydroxybutane-1,2,3-tricarboxylate <=> Succinate. (2S,3R)-3-Hydroxybutane-1,2,3-tricarboxylate <=> Pyruvate + Succinate (R00409, EC 4.1.3.30). Catalysed by isocitrate/methylisocitrate lyase: aceA (P12B_c4122); methylisocitrate lyase: prpB (P12B_c0348).
6. Succinate <=> Fumarate. Reaction R02164 (sdhA, sdhB, sdhC, sdhD, frdA, frdB, frdC, frdD), as in step 8 of module M00009.
7. Fumarate <=> (S)-Malate. Reaction R01082 (fumA, fumB, fumC), as in step 9 of module M00009.
8. (S)-Malate => Oxaloacetate. Reaction R00342 (P12B_c3348), as in step 10 of module M00009. Alternatively: Reaction R00361 (yojH), as in step 10 of module M00009.

## Glyoxylate cycle (module M00012, complete in this genome)
1. Acetyl-CoA + Oxaloacetate <=> Citrate. Reaction R00351 (gltA, prpC), as in step 1 of module M00009.
2. Citrate => cis-Aconitate. Reaction R01325 (ybhJ, acnA, acnB), as in step 2 of module M00009.
3. cis-Aconitate => Isocitrate. Reaction R01900 (ybhJ, acnA, acnB), as in step 2 of module M00009.
4. Isocitrate => Glyoxylate. Isocitrate <=> Succinate + Glyoxylate (R00479, EC 4.1.3.1). Catalysed by isocitrate/methylisocitrate lyase: aceA.
5. Acetyl-CoA + Glyoxylate <=> (S)-Malate. (S)-Malate + CoA <=> Acetyl-CoA + H2O + Glyoxylate (R00472, EC 2.3.3.9). Catalysed by malate synthase: aceB (P12B_c4121).
6. (S)-Malate <=> Oxaloacetate. Reaction R00342 (P12B_c3348), as in step 10 of module M00009.

## Entner-Doudoroff pathway, glucose-6P => glyceraldehyde-3P + pyruvate (module M00008, complete in this genome)
1. beta-D-Glucose 6-phosphate => D-Glucono-1,5-lactone 6-phosphate. Reaction R02736 (P12B_c1233), as in step 1 of module M00004.
2. D-Glucono-1,5-lactone 6-phosphate => 6-Phospho-D-gluconate. Reaction R02035 (ybhE), as in step 2 of module M00004.
3. 6-Phospho-D-gluconate => 2-Dehydro-3-deoxy-6-phospho-D-gluconate. 6-Phospho-D-gluconate <=> 2-Dehydro-3-deoxy-6-phospho-D-gluconate + H2O (R02036, EC 4.2.1.12). Catalysed by phosphogluconate dehydratase: P12B_c1234.
4. 2-Dehydro-3-deoxy-6-phospho-D-gluconate <=> D-Glyceraldehyde 3-phosphate + Pyruvate (R05605, EC 4.1.2.14). Catalysed by 2-dehydro-3-deoxyphosphogluconate aldolase / (4S)-4-hydroxy-2-oxoglutarate aldolase: P12B_c1235.

## Glycine cleavage system (module M00621, complete in this genome)
1. Glycine + Lipoylprotein <=> [Protein]-S8-aminomethyldihydrolipoyllysine + CO2 (R03425, EC 1.4.4.2). Catalysed by glycine cleavage system P protein (glycine dehydrogenase): gcvP (P12B_c2997).
2. [Protein]-S8-aminomethyldihydrolipoyllysine + Tetrahydrofolate <=> Dihydrolipoylprotein + 5,10-Methylenetetrahydrofolate + Ammonia (R04125, EC 2.1.2.10). Catalysed by glycine cleavage system T protein (aminomethyltransferase): gcvT (P12B_c2999).
3. Dihydrolipoylprotein => Lipoylprotein. Dihydrolipoylprotein + NAD+ <=> Lipoylprotein + NADH + H+ (R03815, EC 1.8.1.4). Catalysed by dihydrolipoyl dehydrogenase: lpdA.
4. From the substrate of step 2: Glycine + Tetrahydrofolate => Ammonia + 5,10-Methylenetetrahydrofolate. Glycine + Tetrahydrofolate + NAD+ <=> 5,10-Methylenetetrahydrofolate + Ammonia + CO2 + NADH + H+ (R01221, EC 1.4.1.27). Catalysed by glycine cleavage system P protein (glycine dehydrogenase): gcvP; dihydrolipoyl dehydrogenase: lpdA; glycine cleavage system T protein (aminomethyltransferase): gcvT; glycine cleavage system H protein: gcvH (P12B_c2998).

## Serine biosynthesis, glycerate-3P => serine (module M00020, complete in this genome)
1. 3-Phospho-D-glycerate => 3-Phosphonooxypyruvate. 3-Phospho-D-glycerate + NAD+ <=> 3-Phosphonooxypyruvate + NADH + H+ (R01513, EC 1.1.1.95). Catalysed by D-3-phosphoglycerate dehydrogenase / 2-oxoglutarate reductase: serA (P12B_c3006).
2. 3-Phosphonooxypyruvate => O-Phospho-L-serine. O-Phospho-L-serine + 2-Oxoglutarate <=> 3-Phosphonooxypyruvate + L-Glutamate (R04173, EC 2.6.1.52). Catalysed by phosphoserine aminotransferase: serC (P12B_c0893).
3. O-Phospho-L-serine => L-Serine. O-Phospho-L-serine + H2O <=> L-Serine + Orthophosphate (R00582, EC 3.1.3.3). Catalysed by phosphoserine phosphatase: serB (P12B_c4463).

## Pyruvate oxidation, pyruvate => acetyl-CoA (module M00307, complete in this genome)
1. Pyruvate + Thiamin diphosphate => 2-(alpha-Hydroxyethyl)thiamine diphosphate. Pyruvate + Thiamin diphosphate <=> 2-(alpha-Hydroxyethyl)thiamine diphosphate + CO2 (R00014, EC 1.2.4.1). Catalysed by pyruvate dehydrogenase E1 component: aceE (P12B_c0103).
2. 2-(alpha-Hydroxyethyl)thiamine diphosphate + Enzyme N6-(lipoyl)lysine <=> [Dihydrolipoyllysine-residue acetyltransferase] S-acetyldihydrolipoyllysine + Thiamin diphosphate (R03270, EC 1.2.4.1). Catalysed by pyruvate dehydrogenase E1 component: aceE.
3. [Dihydrolipoyllysine-residue acetyltransferase] S-acetyldihydrolipoyllysine => Acetyl-CoA + Enzyme N6-(dihydrolipoyl)lysine. Acetyl-CoA + Enzyme N6-(dihydrolipoyl)lysine <=> CoA + [Dihydrolipoyllysine-residue acetyltransferase] S-acetyldihydrolipoyllysine (R02569, EC 2.3.1.12). Catalysed by pyruvate dehydrogenase E2 component (dihydrolipoyllysine-residue acetyltransferase): aceF (P12B_c0104).
* Alternative to steps 1-3: Pyruvate => Acetyl-CoA. Pyruvate + CoA + NAD+ <=> Acetyl-CoA + CO2 + NADH + H+ (R00209, EC 1.2.1.104). Catalysed by pyruvate dehydrogenase E1 component: aceE; dihydrolipoyl dehydrogenase: lpdA; pyruvate dehydrogenase E2 component (dihydrolipoyllysine-residue acetyltransferase): aceF. Alternatively: 2 Reduced ferredoxin + Acetyl-CoA + CO2 + 2 H+ <=> 2 Oxidized ferredoxin + Pyruvate + CoA (R01196, EC 1.2.7.1). Catalysed by pyruvate-ferredoxin/flavodoxin oxidoreductase: ydbK (P12B_c1747). Alternatively: Pyruvate + CoA + Oxidized flavodoxin <=> Acetyl-CoA + CO2 + Reduced flavodoxin (R10866, EC 1.2.8.1). Catalysed by pyruvate-ferredoxin/flavodoxin oxidoreductase: ydbK.
4. Enzyme N6-(dihydrolipoyl)lysine => Enzyme N6-(lipoyl)lysine. Reaction R07618 (lpdA), as in step 6 of module M00009.

## Cysteine biosynthesis, serine => cysteine (module M00021, complete in this genome)
1. L-Serine => O-Acetyl-L-serine. L-Serine + Acetyl-CoA <=> O-Acetyl-L-serine + CoA (R00586, EC 2.3.1.30). Catalysed by serine O-acetyltransferase: cysE (P12B_c3737).
2. O-Acetyl-L-serine + Hydrogen sulfide => L-Cysteine. O-Acetyl-L-serine + Hydrogen sulfide <=> L-Cysteine + Acetate (R00897, EC 2.5.1.47). Catalysed by cysteine synthase: cysK (P12B_c2526).

## Phosphate acetyltransferase-acetate kinase pathway, acetyl-CoA => acetate (module M00579, complete in this genome)
1. Acetyl-CoA <=> Acetyl phosphate. Acetyl-CoA + Orthophosphate <=> CoA + Acetyl phosphate (R00230, EC 2.3.1.8). Catalysed by phosphate acetyltransferase: P12B_c2391.
2. Acetyl phosphate <=> Acetate. ATP + Acetate <=> ADP + Acetyl phosphate (R00315, EC 2.7.2.1). Catalysed by acetate kinase: ackA (P12B_c2390).

## Reductive pentose phosphate cycle (Calvin cycle) (module M00165, partly present)
1. CO2 + D-Ribulose 1,5-bisphosphate => 3-Phospho-D-glycerate. Reaction R00024. No gene is listed for this step.
2. 3-Phospho-D-glycerate <=> 3-Phospho-D-glyceroyl phosphate. Reaction R01512 (P12B_c3019), as in step 7 of module M00001.
3. 3-Phospho-D-glyceroyl phosphate <=> D-Glyceraldehyde 3-phosphate. Reaction R01061 (gapA), as in step 6 of module M00001.
4. D-Glyceraldehyde 3-phosphate <=> Glycerone phosphate. Reaction R01015 (tpiA), as in step 5 of module M00001.
5. D-Glyceraldehyde 3-phosphate + Glycerone phosphate <=> D-Fructose 1,6-bisphosphate. Reaction R01068 (P12B_c3018, fbaB), as in step 4 of module M00001.
6. D-Fructose 1,6-bisphosphate => D-Fructose 6-phosphate. D-Fructose 1,6-bisphosphate + H2O <=> D-Fructose 6-phosphate + Orthophosphate (R00762, EC 3.1.3.11). Catalysed by fructose-1,6-bisphosphatase II: P12B_c3023, glpX (P12B_c4040); fructose-1,6-bisphosphatase I: P12B_c4337.
7. D-Fructose 6-phosphate + D-Glyceraldehyde 3-phosphate <=> D-Erythrose 4-phosphate + D-Xylulose 5-phosphate. Reaction R01067 (tktB, tktA), as in step 8 of module M00004.
8. D-Erythrose 4-phosphate + Glycerone phosphate => Sedoheptulose 1,7-bisphosphate. Sedoheptulose 1,7-bisphosphate <=> Glycerone phosphate + D-Erythrose 4-phosphate (R01829, EC 4.1.2.13). Catalysed by fructose-bisphosphate aldolase, class II: P12B_c3018; fructose-bisphosphate aldolase, class I: fbaB.
9. From the product of step 7: D-Erythrose 4-phosphate + D-Fructose 6-phosphate <=> Sedoheptulose 7-phosphate + D-Glyceraldehyde 3-phosphate. Reaction R08575 (tal2, tal1), as in step 7 of module M00004.
10. From the product of step 8: Sedoheptulose 1,7-bisphosphate => Sedoheptulose 7-phosphate. Reaction R01845. No gene is listed for this step.
11. Sedoheptulose 7-phosphate + D-Glyceraldehyde 3-phosphate <=> D-Ribose 5-phosphate + D-Xylulose 5-phosphate. Reaction R01641 (tktB, tktA), as in step 6 of module M00004.
12. D-Ribose 5-phosphate <=> D-Ribulose 5-phosphate. Reaction R01056 (rpiA, rpiB), as in step 5 of module M00004.
13. From the product of step 11: D-Xylulose 5-phosphate <=> D-Ribulose 5-phosphate. Reaction R01529 (P12B_c3484), as in step 4 of module M00004.
14. D-Ribulose 5-phosphate => D-Ribulose 1,5-bisphosphate. Reaction R01523. No gene is listed for this step.

## Reductive citrate cycle (Arnon-Buchanan cycle) (module M00173, partly present)
1. Acetyl-CoA <=> Pyruvate. Reaction R01196 (ydbK), as in the alternative to steps 1-3 of module M00307. Alternatively: Reaction R10866 (ydbK), as in the alternative to steps 1-3 of module M00307.
2. Pyruvate => Phosphoenolpyruvate. ATP + Pyruvate + H2O <=> AMP + Phosphoenolpyruvate + Orthophosphate (R00199, EC 2.7.9.2). Catalysed by pyruvate, water dikinase: ppsA (P12B_c1381).
3. Phosphoenolpyruvate => Oxaloacetate. Orthophosphate + Oxaloacetate <=> H2O + Phosphoenolpyruvate + CO2 (R00345, EC 4.1.1.31). Catalysed by phosphoenolpyruvate carboxylase: P12B_c4077.
4. Oxaloacetate <=> (S)-Malate. Reaction R00342 (P12B_c3348), as in step 10 of module M00009.
5. (S)-Malate <=> Fumarate. Reaction R01082 (fumA, fumB, fumC), as in step 9 of module M00009.
6. Fumarate <=> Succinate. Reaction R02164 (sdhA, sdhB, sdhC, sdhD, frdA, frdB, frdC, frdD), as in step 8 of module M00009.
7. Succinate <=> Succinyl-CoA. Reaction R00405 (sucD, sucC), as in step 7 of module M00009.
8. Succinyl-CoA <=> 2-Oxoglutarate. Reaction R01197. No gene is listed for this step.
9. 2-Oxoglutarate <=> Isocitrate. Reaction R00267 (icdA), as in step 3 of module M00009.
10. Isocitrate => cis-Aconitate. Reaction R01900 (ybhJ, acnA, acnB), as in step 2 of module M00009.
11. cis-Aconitate => Citrate. Reaction R01325 (ybhJ, acnA, acnB), as in step 2 of module M00009.
12. Citrate => (3S)-Citryl-CoA. Reaction R01322. No gene is listed for this step.
13. (3S)-Citryl-CoA => Oxaloacetate + Acetyl-CoA. Reaction R00354. No gene is listed for this step.

## Further reactions
* Acetyl-CoA => Malonyl-CoA. ATP + Acetyl-CoA + HCO3- <=> ADP + Orthophosphate + Malonyl-CoA (R00742, EC 6.4.1.2). Catalysed by acetyl-CoA carboxylase, biotin carboxylase subunit: accC (P12B_c3366); acetyl-CoA carboxylase carboxyl transferase subunit alpha: accA (P12B_c0173); acetyl-CoA carboxylase carboxyl transferase subunit beta: accD (P12B_c2409); acetyl-CoA carboxylase biotin carboxyl carrier protein: accB (P12B_c3365).
* 3-Hydroxypropionyl-CoA => Propenoyl-CoA. 3-Hydroxypropionyl-CoA <=> Propenoyl-CoA + H2O (R03045, EC 4.2.1.17). Catalysed by 3-hydroxyacyl-CoA dehydrogenase / enoyl-CoA hydratase / 3-hydroxybutyryl-CoA epimerase: fadJ (P12B_c2434); 3-hydroxyacyl-CoA dehydrogenase / enoyl-CoA hydratase / 3-hydroxybutyryl-CoA epimerase / enoyl-CoA isomerase: fadB (P12B_c3968).
* (R)-Methylmalonyl-CoA <=> Succinyl-CoA (R00833, EC 5.4.99.2). Catalysed by methylmalonyl-CoA mutase: yliK (P12B_c3009).
* Crotonoyl-CoA <=> (S)-3-Hydroxybutanoyl-CoA. (S)-3-Hydroxybutanoyl-CoA <=> Crotonoyl-CoA + H2O (R03026, EC 4.2.1.150, 4.2.1.17). Catalysed by short-chain-enoyl-CoA hydratase: P12B_c4308; 3-hydroxyacyl-CoA dehydrogenase / enoyl-CoA hydratase / 3-hydroxybutyryl-CoA epimerase: fadJ; 3-hydroxyacyl-CoA dehydrogenase / enoyl-CoA hydratase / 3-hydroxybutyryl-CoA epimerase / enoyl-CoA isomerase: fadB.
* (S)-3-Hydroxybutanoyl-CoA <=> Acetoacetyl-CoA. (S)-3-Hydroxybutanoyl-CoA + NAD+ <=> Acetoacetyl-CoA + NADH + H+ (R01975, EC 1.1.1.35). Catalysed by 3-hydroxyacyl-CoA dehydrogenase / enoyl-CoA hydratase / 3-hydroxybutyryl-CoA epimerase: fadJ; 3-hydroxyacyl-CoA dehydrogenase / enoyl-CoA hydratase / 3-hydroxybutyryl-CoA epimerase / enoyl-CoA isomerase: fadB.
* Acetoacetyl-CoA <=> Acetyl-CoA. 2 Acetyl-CoA <=> CoA + Acetoacetyl-CoA (R00238, EC 2.3.1.9). Catalysed by acetyl-CoA C-acetyltransferase: atoB (P12B_c2317), yqeF (P12B_c2936).
* Hydrogen peroxide => Oxygen. 2 Hydrogen peroxide <=> Oxygen + 2 H2O (R00009, EC 1.11.1.6). Catalysed by catalase: katE (P12B_c1351).
* (S)-Malate <=> Pyruvate. (S)-Malate + NAD+ <=> Pyruvate + CO2 + NADH + H+ (R00214, EC 1.1.1.38). Catalysed by malate dehydrogenase (oxaloacetate-decarboxylating): maeA (P12B_c1650).
* Acetate => Acetyl-CoA. ATP + Acetate + CoA <=> AMP + Diphosphate + Acetyl-CoA (R00235, EC 6.2.1.1). Catalysed by acetyl-CoA synthetase: acsA (P12B_c4178).
* CO2 => Formate. CO2 + Hydrogen <=> Formate (R12754, EC 1.17.98.5). Catalysed by formate dehydrogenase (hydrogenase) / hydrogen-dependent carbon dioxide reductase: fdhF (P12B_c4188), fdhF (P12B_c4189).
* 10-Formyltetrahydrofolate => 5,10-Methenyltetrahydrofolate. 5,10-Methenyltetrahydrofolate + H2O <=> 10-Formyltetrahydrofolate + H+ (R01655, EC 3.5.4.9). Catalysed by methylenetetrahydrofolate dehydrogenase (NADP+) / methenyltetrahydrofolate cyclohydrolase: folD (P12B_c0542).
* 5,10-Methenyltetrahydrofolate => 5,10-Methylenetetrahydrofolate. 5,10-Methylenetetrahydrofolate + NADP+ <=> 5,10-Methenyltetrahydrofolate + NADPH (R01220, EC 1.5.1.5). Catalysed by methylenetetrahydrofolate dehydrogenase (NADP+) / methenyltetrahydrofolate cyclohydrolase: folD.
* 5,10-Methylenetetrahydrofolate => 5-Methyltetrahydrofolate. 5-Methyltetrahydrofolate + NAD+ <=> 5,10-Methylenetetrahydrofolate + NADH + H+ (R07168, EC 1.5.1.54). Catalysed by methylenetetrahydrofolate reductase (NADH): metF (P12B_c4062).
* 2-Dehydro-3-deoxy-D-gluconate => 2-Dehydro-3-deoxy-6-phospho-D-gluconate. ATP + 2-Dehydro-3-deoxy-D-gluconate <=> ADP + 2-Dehydro-3-deoxy-6-phospho-D-gluconate (R01541, EC 2.7.1.45). Catalysed by 2-dehydro-3-deoxygluconokinase: kdgK (P12B_c3655).
* Oxaloacetate => Phosphoenolpyruvate. ATP + Oxaloacetate <=> ADP + Phosphoenolpyruvate + CO2 (R00341, EC 4.1.1.49). Catalysed by phosphoenolpyruvate carboxykinase (ATP): pckA (P12B_c3502).
* (S)-Malate <=> Pyruvate + CO2. (S)-Malate + NADP+ <=> Pyruvate + CO2 + NADPH + H+ (R00216, EC 1.1.1.40). Catalysed by malate dehydrogenase (oxaloacetate-decarboxylating)(NADP+): maeB (P12B_c2565).
* D-Ribose 5-phosphate <=> 5-Phospho-alpha-D-ribose 1-diphosphate. ATP + D-Ribose 5-phosphate <=> AMP + 5-Phospho-alpha-D-ribose 1-diphosphate (R01049, EC 2.7.6.1). Catalysed by ribose-phosphate pyrophosphokinase: prsA (P12B_c1928).
* Succinate semialdehyde <=> 4-Hydroxybutanoic acid. 4-Hydroxybutanoic acid + NAD+ <=> Succinate semialdehyde + NADH + H+ (R01644, EC 1.1.1.61). Catalysed by 4-hydroxybutyrate dehydrogenase / sulfolactaldehyde 3-reductase: P12B_c3997.
* (S)-3-Hydroxybutanoyl-CoA <=> Acetoacetyl-CoA. (S)-3-Hydroxybutanoyl-CoA + NADP+ <=> Acetoacetyl-CoA + NADPH + H+ (R01976, EC 1.1.1.157). Catalysed by 3-hydroxybutyryl-CoA dehydrogenase: paaH (P12B_c1731).
* 2-Oxoglutarate => Succinyl-CoA. 2-Oxoglutarate + CoA + NAD+ <=> Succinyl-CoA + CO2 + NADH + H+ (R08549, EC 1.2.1.105). Catalysed by 2-oxoglutarate dehydrogenase E1 component: sucA; dihydrolipoyl dehydrogenase: lpdA; 2-oxoglutarate dehydrogenase E2 component (dihydrolipoamide succinyltransferase): sucB.
* alpha-D-Glucose 6-phosphate <=> beta-D-Fructose 6-phosphate (R02740, EC 5.3.1.9). Catalysed by glucose-6-phosphate isomerase: P12B_c4131.
* L-Serine => Ammonia + Pyruvate. L-Serine <=> Pyruvate + Ammonia (R00220, EC 4.3.1.17, 4.3.1.19). Catalysed by L-serine dehydratase: sdaB (P12B_c1153), sdaA (P12B_c1268), sdaB (P12B_c2895), tdcG (P12B_c3228); threonine dehydratase: tdcB (P12B_c3233), ilvA (P12B_c3902).
* Ammonia => Carbamoyl phosphate. ATP + Ammonia + HCO3- <=> ADP + Carbamoyl phosphate + H2O (R00150, EC 2.7.2.2). Catalysed by carbamate kinase: yahI (P12B_c0342), arcC (P12B_c0535).
* Formate => CO2. Formate + NAD+ <=> H+ + CO2 + NADH (R00519, EC 1.17.1.9). Catalysed by formate dehydrogenase major subunit: fdoG (P12B_c4011), fdoG (P12B_c4012); formate dehydrogenase iron-sulfur subunit: fdoH (P12B_c4010); formate dehydrogenase subunit gamma: fdoI (P12B_c4009).
* D-Gluconic acid => 6-Phospho-D-gluconate. ATP + D-Gluconic acid <=> ADP + 6-Phospho-D-gluconate (R01737, EC 2.7.1.12). Catalysed by gluconokinase: gntK (P12B_c3538), idnK (P12B_c4375).
* Formaldehyde => Formate. S-Formylglutathione + H2O <=> Formate + Glutathione (R00527, EC 3.1.2.12). Catalysed by S-formylglutathione hydrolase: frmB (P12B_c0377), fghA (P12B_c2248).
* Formaldehyde => Formate. S-(Hydroxymethyl)glutathione + NAD+ <=> S-Formylglutathione + NADH + H+ (R06983, EC 1.1.1.284). Catalysed by S-(hydroxymethyl)glutathione dehydrogenase / alcohol dehydrogenase: adhC (P12B_c0378).

## Modules complete in this genome
* Serine biosynthesis, glycerate-3P => serine (M00020)
* Cysteine biosynthesis, serine => cysteine (M00021)
* Citrate cycle, first carbon oxidation, oxaloacetate => 2-oxoglutarate (M00010)
* Citrate cycle, second carbon oxidation, 2-oxoglutarate => oxaloacetate (M00011)
* Glyoxylate cycle (M00012)
* Glycolysis, core module involving three-carbon compounds (M00002)
* Pentose phosphate pathway (Pentose phosphate cycle) (M00004)
* PRPP biosynthesis, ribose-5P => PRPP (M00005)
* Pentose phosphate pathway, oxidative phase, glucose-6P => ribulose-5P (M00006)
* Glycolysis (Embden-Meyerhof pathway), glucose => pyruvate (M00001)
* Pentose phosphate pathway, non-oxidative phase, fructose-6P => ribose-5P (M00007)
* Entner-Doudoroff pathway, glucose-6P => glyceraldehyde-3P + pyruvate (M00008)
* Citrate cycle (TCA cycle, Krebs cycle) (M00009)
* Glycine cleavage system (M00621)
* Phosphate acetyltransferase-acetate kinase pathway, acetyl-CoA => acetate (M00579)
* CAM (Crassulacean acid metabolism), dark (M00168)
* Pyruvate oxidation, pyruvate => acetyl-CoA (M00307)
* Methylcitrate cycle (M00982)
